Glycerophospholipid metabolism in Streptococcus sobrinus DSM 20742 ATCC 33478
Subsystem of EMBL GEMs Streptococcus sobrinus DSM 20742 ATCC 33478, a genome-scale metabolic model of Streptococcus sobrinus DSM 20742 ATCC 33478. It holds 69 reactions and 9 genes.
The model file names no subsystems; reactions are grouped by the subsystem or pathway that their identifiers have in BiGG, VMH, KEGG or MetaCyc, so a group may be only a fragment of its pathway.

reaction | equation | compartment | EC | gene rule | PMID
2-acyl-glycerophospho-ethanolamine acyltransferase (n-C16:0) | 2-Acyl-sn-glycero-3-phosphoethanolamine (n-C16:0) + ATP + Hexadecanoate (n-C16:0) → AMP + Phosphatidylethanolamine (dihexadecanoyl, n-C16:0) + Diphosphate | cytosol | 2.3.1.40 | - | -
2-acyl-glycerophospho-glycerol acyltransferase (n-C16:0) | 2-Acyl-sn-glycero-3-phosphoglycerol (n-C16:0) + ATP + Hexadecanoate (n-C16:0) → AMP + Phosphatidylglycerol (dihexadecanoyl, n-C16:0) + Diphosphate | cytosol | - | - | -
Acyl-(acyl carrier protein):phosphate acyltransferase (C12:0) | Dodecanoyl-ACP (n-C12:0ACP) + H+ + Phosphate → Acyl carrier protein + Dodecanoly-phosphate (n-C12:0) | cytosol | - | plsX | -
Acylphosphatase (C12:0) | Dodecanoly-phosphate (n-C12:0) + H2O → Dodecanoate (n-C12:0) + 2 H+ + Phosphate | cytosol | - | - | -
Acyl-(acyl carrier protein):phosphate acyltransferase (C14:0) | H+ + Myristoyl-ACP (n-C14:0ACP) + Phosphate → Acyl carrier protein + Tetradecanoyl-phosphate (n-C14:0) | cytosol | - | plsX | -
Acyl-phosphate:glycerol-3-phosphate acyltransferase (C14:0) | Glycerol 3-phosphate + Tetradecanoyl-phosphate (n-C14:0) → 1-tetradecanoyl-sn-glycerol 3-phosphate + H+ + Phosphate | cytosol | - | plsY | -
1-tetradecanoyl-sn-glycerol 3-phosphate O-acyltransferase (n-C14:0) | 1-tetradecanoyl-sn-glycerol 3-phosphate + Myristoyl-ACP (n-C14:0ACP) → Acyl carrier protein + 1,2-ditetradecanoyl-sn-glycerol 3-phosphate | cytosol | 2.3.1.51 | - | -
CDP-diacylglycerol synthetase (n-C14:0) | CTP + H+ + 1,2-ditetradecanoyl-sn-glycerol 3-phosphate → CDP-1,2-ditetradecanoylglycerol + Diphosphate | cytosol | 2.7.7.41 | DK181_RS07020 | -
Phosphatidylserine syntase (n-C14:0) | CDP-1,2-ditetradecanoylglycerol + L-Serine → CMP + H+ + Phosphatidylserine (ditetradecanoyl, n-C14:0) | cytosol | - | - | -
Phosphatidylserine decarboxylase (n-C14:0) | H+ + Phosphatidylserine (ditetradecanoyl, n-C14:0) → CO2 + Phosphatidylethanolamine (ditetradecanoyl, n-C14:0) | cytosol | - | - | -
Phosphatidate phosphatase (n-C14:0) | H2O + 1,2-ditetradecanoyl-sn-glycerol 3-phosphate → 1,2-Diacyl-sn-glycerol (ditetradecanoyl, n-C14:0) + Phosphate | cytosol | - | - | -
Diacylglycerol kinase (n-C14:0) | 1,2-Diacyl-sn-glycerol (ditetradecanoyl, n-C14:0) + ATP → ADP + H+ + 1,2-ditetradecanoyl-sn-glycerol 3-phosphate | cytosol | - | dagK or DK181_RS06355 | -
Acyl-(acyl carrier protein):phosphate acyltransferase (C14:1) | H+ + Phosphate + Cis-tetradec-7-enoyl-[acyl-carrier protein] (n-C14:1) → Acyl carrier protein + Tetradecanoyl-phosphate (n-C14:1) | cytosol | - | plsX | -
Acylphosphatase (C14:1) | H2O + Tetradecanoyl-phosphate (n-C14:1) → 2 H+ + Phosphate + Tetradecenoate (n-C14:1) | cytosol | - | - | -
2-acyl-glycerophospho-ethanolamine acyltransferase (n-C14:1) | 2-Acyl-sn-glycero-3-phosphoethanolamine (n-C14:1) + ATP + Tetradecenoate (n-C14:1) → AMP + Phosphatidylethanolamine (ditetradec-7-enoyl, n-C14:1) + Diphosphate | cytosol | - | - | -
Acyl-(acyl carrier protein):phosphate acyltransferase (C16:0) | H+ + Palmitoyl-ACP (n-C16:0ACP) + Phosphate → Acyl carrier protein + Hexadecanoyl-phosphate (n-C16:0) | cytosol | - | plsX | -
Acyl-phosphate:glycerol-3-phosphate acyltransferase (C16:0) | Glycerol 3-phosphate + Hexadecanoyl-phosphate (n-C16:0) → 1-hexadecanoyl-sn-glycerol 3-phosphate + H+ + Phosphate | cytosol | - | plsY | -
1-hexadecanoyl-sn-glycerol 3-phosphate O-acyltransferase (n-C16:0) | 1-hexadecanoyl-sn-glycerol 3-phosphate + Palmitoyl-ACP (n-C16:0ACP) → Acyl carrier protein + 1,2-dihexadecanoyl-sn-glycerol 3-phosphate | cytosol | 2.3.1.51 | - | -
CDP-diacylglycerol synthetase (n-C16:0) | CTP + H+ + 1,2-dihexadecanoyl-sn-glycerol 3-phosphate → CDP-1,2-dihexadecanoylglycerol + Diphosphate | cytosol | 2.7.7.41 | DK181_RS07020 | -
Phosphatidylglycerol synthase (n-C16:0) | CDP-1,2-dihexadecanoylglycerol + Glycerol 3-phosphate → CMP + H+ + Phosphatidylglycerophosphate (dihexadecanoyl, n-C16:0) | cytosol | 2.7.8.5 | pgsA | -
Acyl-(acyl carrier protein):phosphate acyltransferase (C16:1) | H+ + Cis-hexadec-9-enoyl-[acyl-carrier protein] (n-C16:1) + Phosphate → Acyl carrier protein + Hexadecanoyl-phosphate (n-C16:1) | cytosol | - | plsX | -
Acyl-phosphate:glycerol-3-phosphate acyltransferase (C16:1) | Glycerol 3-phosphate + Hexadecanoyl-phosphate (n-C16:1) → 1-hexadec-9-enoyl-sn-glycerol 3-phosphate + H+ + Phosphate | cytosol | - | plsY | -
1-hexadec-7-enoyl-sn-glycerol 3-phosphate O-acyltransferase (n-C16:1) | 1-hexadec-9-enoyl-sn-glycerol 3-phosphate + Cis-hexadec-9-enoyl-[acyl-carrier protein] (n-C16:1) → Acyl carrier protein + 1,2-dihexadec-9-enoyl-sn-glycerol 3-phosphate | cytosol | 2.3.1.51 | - | -
CDP-diacylglycerol synthetase (n-C16:1) | CTP + H+ + 1,2-dihexadec-9-enoyl-sn-glycerol 3-phosphate → CDP-1,2-dihexadec-9-enoylglycerol + Diphosphate | cytosol | 2.7.7.41 | DK181_RS07020 | -
Phosphatidylserine syntase (n-C16:1) | CDP-1,2-dihexadec-9-enoylglycerol + L-Serine → CMP + H+ + Phosphatidylserine (dihexadec-9-enoyl, n-C16:1) | cytosol | 2.7.8.8 | - | -
Phosphatidylserine decarboxylase (n-C16:1) | H+ + Phosphatidylserine (dihexadec-9-enoyl, n-C16:1) → CO2 + Phosphatidylethanolamine (dihexadec-9enoyl, n-C16:1) | cytosol | 4.1.1.65 | - | -
Phosphatidate phosphatase (n-C16:1) | H2O + 1,2-dihexadec-9-enoyl-sn-glycerol 3-phosphate → 1,2-Diacyl-sn-glycerol (dihexadec-9-enoyl, n-C16:1) + Phosphate | cytosol | - | - | -
Diacylglycerol kinase (n-C16:1) | 1,2-Diacyl-sn-glycerol (dihexadec-9-enoyl, n-C16:1) + ATP → ADP + H+ + 1,2-dihexadec-9-enoyl-sn-glycerol 3-phosphate | cytosol | - | dagK or DK181_RS06355 | -
Acyl-(acyl carrier protein):phosphate acyltransferase (C18:0) | H+ + Octadecanoyl-ACP (n-C18:0ACP) + Phosphate → Acyl carrier protein + Octadecanoyl-phosphate (n-C18:0) | cytosol | - | plsX | -
Acyl-phosphate:glycerol-3-phosphate acyltransferase (C18:0) | Glycerol 3-phosphate + Octadecanoyl-phosphate (n-C18:0) → 1-octadecanoyl-sn-glycerol 3-phosphate + H+ + Phosphate | cytosol | - | plsY | -
1-octadecanoyl-sn-glycerol 3-phosphate O-acyltransferase (n-C18:0) | 1-octadecanoyl-sn-glycerol 3-phosphate + Octadecanoyl-ACP (n-C18:0ACP) → Acyl carrier protein + 1,2-dioctadecanoyl-sn-glycerol 3-phosphate | cytosol | 2.3.1.51 | - | -
CDP-diacylglycerol synthetase (n-C18:0) | CTP + H+ + 1,2-dioctadecanoyl-sn-glycerol 3-phosphate → CDP-1,2-dioctadecanoylglycerol + Diphosphate | cytosol | 2.7.7.41 | DK181_RS07020 | -
Phosphatidylserine syntase (n-C18:0) | CDP-1,2-dioctadecanoylglycerol + L-Serine → CMP + H+ + Phosphatidylserine (dioctadecanoyl, n-C18:0) | cytosol | 2.7.8.8 | - | -
Phosphatidylserine decarboxylase (n-C18:0) | H+ + Phosphatidylserine (dioctadecanoyl, n-C18:0) → CO2 + Phosphatidylethanolamine (dioctadecanoyl, n-C18:0) | cytosol | 4.1.1.65 | - | -
Phosphatidate phosphatase (n-C18:0) | H2O + 1,2-dioctadecanoyl-sn-glycerol 3-phosphate → 1,2-Diacyl-sn-glycerol (dioctadecanoyl, n-C18:0) + Phosphate | cytosol | - | - | -
Diacylglycerol kinase (n-C18:0) | 1,2-Diacyl-sn-glycerol (dioctadecanoyl, n-C18:0) + ATP → ADP + H+ + 1,2-dioctadecanoyl-sn-glycerol 3-phosphate | cytosol | - | dagK or DK181_RS06355 | -
Acyl-(acyl carrier protein):phosphate acyltransferase (C18:1) | H+ + Cis-octadec-11-enoyl-[acyl-carrier protein] (n-C18:1) + Phosphate → Acyl carrier protein + Octadecanoyl-phosphate (n-C18:1) | cytosol | - | plsX | -
Acyl-phosphate:glycerol-3-phosphate acyltransferase (C18:1) | Glycerol 3-phosphate + Octadecanoyl-phosphate (n-C18:1) → 1-octadec-11-enoyl-sn-glycerol 3-phosphate + H+ + Phosphate | cytosol | - | plsY | -
1-octadec-7-enoyl-sn-glycerol 3-phosphate O-acyltransferase (n-C18:1) | 1-octadec-11-enoyl-sn-glycerol 3-phosphate + Cis-octadec-11-enoyl-[acyl-carrier protein] (n-C18:1) → Acyl carrier protein + 1,2-dioctadec-11-enoyl-sn-glycerol 3-phosphate | cytosol | 2.3.1.51 | - | -
CDP-diacylglycerol synthetase (n-C18:1) | CTP + H+ + 1,2-dioctadec-11-enoyl-sn-glycerol 3-phosphate → CDP-1,2-dioctadec-11-enoylglycerol + Diphosphate | cytosol | 2.7.7.41 | DK181_RS07020 | -
Phosphatidylserine syntase (n-C18:1) | CDP-1,2-dioctadec-11-enoylglycerol + L-Serine → CMP + H+ + Phosphatidylserine (dioctadec-11-enoyl, n-C18:1) | cytosol | 2.7.8.8 | - | -
Phosphatidylserine decarboxylase (n-C18:1) | H+ + Phosphatidylserine (dioctadec-11-enoyl, n-C18:1) → CO2 + Phosphatidylethanolamine (dioctadec-11-enoyl, n-C18:1) | cytosol | 4.1.1.65 | - | -
Phosphatidate phosphatase (n-C18:1) | H2O + 1,2-dioctadec-11-enoyl-sn-glycerol 3-phosphate → 1,2-Diacyl-sn-glycerol (dioctadec-11-enoyl, n-C18:1) + Phosphate | cytosol | - | - | -
Diacylglycerol kinase (n-C18:1) | 1,2-Diacyl-sn-glycerol (dioctadec-11-enoyl, n-C18:1) + ATP → ADP + H+ + 1,2-dioctadec-11-enoyl-sn-glycerol 3-phosphate | cytosol | - | dagK or DK181_RS06355 | -
Aldose reductase (acetol) | Acetol + H+ + NADH → (R)-Propane-1,2-diol + NAD+ | cytosol | - | DK181_RS07110 | -
Diacylglycerol kinase (n-C16:0) | 1,2-Diacyl-sn-glycerol (dihexadecanoyl, n-C16:0) + ATP → ADP + H+ + 1,2-dihexadecanoyl-sn-glycerol 3-phosphate | cytosol | 2.7.1.107 | dagK or DK181_RS06355 | -
Glycerophosphodiester phosphodiesterase (Glycerophosphoserine) | Glycerophosphoserine + H2O → Glycerol 3-phosphate + H+ + L-Serine | cytosol | 3.1.4.46 | DK181_RS03240 | -
Glycerol-3-phosphate dehydrogenase (NAD) | Glycerol 3-phosphate + NAD+ ⇌ Dihydroxyacetone phosphate + H+ + NADH | cytosol | 1.1.1.94 | DK181_RS09905 | -
Glycerophosphodiester phosphodiesterase (Glycerophosphoglycerol) | Glycerophosphoglycerol + H2O → Glycerol + Glycerol 3-phosphate + H+ | cytosol | 3.1.4.46 | DK181_RS03240 | -
Lysophospholipase L2 (2-acylglycerophosphoethanolamine, n-C14:0) | 2-Acyl-sn-glycero-3-phosphoethanolamine (n-C14:0) + H2O → Sn-Glycero-3-phosphoethanolamine + H+ + Tetradecanoate (n-C14:0) | cytosol | - | - | -
Glycerophosphodiester phosphodiesterase (Glycerophosphoethanolamine) | Sn-Glycero-3-phosphoethanolamine + H2O → Ethanolamine + Glycerol 3-phosphate + H+ | cytosol | 3.1.4.46 | DK181_RS03240 | -
Lysophospholipase L2 (2-acylglycerophosphoethanolamine, n-C16:1) | 2-Acyl-sn-glycero-3-phosphoethanolamine (n-C16:1) + H2O → Sn-Glycero-3-phosphoethanolamine + H+ + Hexadecenoate (n-C16:1) | cytosol | - | - | -
Lysophospholipase L2 (2-acylglycerophosphoethanolamine, n-C18:0) | 2-Acyl-sn-glycero-3-phosphoethanolamine (n-C18:0) + H2O → Sn-Glycero-3-phosphoethanolamine + H+ + Octadecanoate (n-C18:0) | cytosol | 3.1.1.5 | - | -
Lysophospholipase L2 (2-acylglycerophosphoethanolamine, n-C18:1) | 2-Acyl-sn-glycero-3-phosphoethanolamine (n-C18:1) + H2O → Sn-Glycero-3-phosphoethanolamine + H+ + Octadecenoate (n-C18:1) | cytosol | - | - | -
Phosphatidate phosphatase (periplasmic, n-C16:0) | H2O + 1,2-dihexadecanoyl-sn-glycerol 3-phosphate → 1,2-Diacyl-sn-glycerol (dihexadecanoyl, n-C16:0) + Phosphate | periplasm | 3.1.3.4 | - | -
Phosphatidylglycerol phosphate phosphatase (periplasm, n-C16:0) | H2O + Phosphatidylglycerophosphate (dihexadecanoyl, n-C16:0) → Phosphatidylglycerol (dihexadecanoyl, n-C16:0) + Phosphate | periplasm | 3.1.3.27 | - | -
Phospholipase A1 (phosphatidylglycerol, n-C16:0) (periplasm) | H2O + Phosphatidylglycerol (dihexadecanoyl, n-C16:0) → 2-Acyl-sn-glycero-3-phosphoglycerol (n-C16:0) + H+ + Hexadecanoate (n-C16:0) | periplasm | - | - | -
Phospholipase A2 (phosphatidylglycerol, n-C16:0) (periplasm) | H2O + Phosphatidylglycerol (dihexadecanoyl, n-C16:0) → 1-Acyl-sn-glycero-3-phosphoglycerol (n-C16:0) + H+ + Hexadecanoate (n-C16:0) | periplasm | - | - | -
Lysophospholipase L1 (2-acylglycerophosphoglycerol, n-C16:0) (periplasm) | 1-Acyl-sn-glycero-3-phosphoglycerol (n-C16:0) + H2O → Glycerophosphoglycerol + H+ + Hexadecanoate (n-C16:0) | periplasm | - | - | -
Phospholipase A1 (phosphatidylethanolamine, n-C14:0) (periplasm) | H2O + Phosphatidylethanolamine (ditetradecanoyl, n-C14:0) → 2-Acyl-sn-glycero-3-phosphoethanolamine (n-C14:0) + H+ + Tetradecanoate (n-C14:0) | periplasm | - | - | -
Phospholipase A1 (phosphatidylethanolamine, n-C14:1) (periplasm) | H2O + Phosphatidylethanolamine (ditetradec-7-enoyl, n-C14:1) → 2-Acyl-sn-glycero-3-phosphoethanolamine (n-C14:1) + H+ + Tetradecenoate (n-C14:1) | periplasm | - | - | -
Phospholipase A1 (phosphatidylethanolamine, n-C16:0) (periplasm) | H2O + Phosphatidylethanolamine (dihexadecanoyl, n-C16:0) → 2-Acyl-sn-glycero-3-phosphoethanolamine (n-C16:0) + H+ + Hexadecanoate (n-C16:0) | periplasm | 3.1.1.32 | - | -
Phospholipase A1 (phosphatidylethanolamine, n-C16:1) (periplasm) | H2O + Phosphatidylethanolamine (dihexadec-9enoyl, n-C16:1) → 2-Acyl-sn-glycero-3-phosphoethanolamine (n-C16:1) + H+ + Hexadecenoate (n-C16:1) | periplasm | - | - | -
Phospholipase A1 (phosphatidylethanolamine, n-C18:0) (periplasm) | H2O + Phosphatidylethanolamine (dioctadecanoyl, n-C18:0) → 2-Acyl-sn-glycero-3-phosphoethanolamine (n-C18:0) + H+ + Octadecanoate (n-C18:0) | periplasm | 3.1.1.32 | - | -
Phospholipase A1 (phosphatidylethanolamine, n-C18:1) (periplasm) | H2O + Phosphatidylethanolamine (dioctadec-11-enoyl, n-C18:1) → 2-Acyl-sn-glycero-3-phosphoethanolamine (n-C18:1) + H+ + Octadecenoate (n-C18:1) | periplasm | - | - | -
Diacylglycerol kinase (n-C12:0) | 1,2-Diacyl-sn-glycerol (didodecanoyl, n-C12:0) + ATP → ADP + H+ + 1,2-didodecanoyl-sn-glycerol 3-phosphate | cytosol | - | dagK or DK181_RS06355 | -
Phosphatidate phosphatase (n-C12:0) | H2O + 1,2-didodecanoyl-sn-glycerol 3-phosphate → 1,2-Diacyl-sn-glycerol (didodecanoyl, n-C12:0) + Phosphate | cytosol | - | - | -
Diacylglycerol kinase (n-C14:1) | 1,2-Diacyl-sn-glycerol (ditetradec-7-enoyl, n-C14:1) + ATP → ADP + H+ + 1,2-ditetradec-7-enoyl-sn-glycerol 3-phosphate | cytosol | - | DK181_RS06355 | -
Phosphatidate phosphatase (n-C14:1) | H2O + 1,2-ditetradec-7-enoyl-sn-glycerol 3-phosphate → 1,2-Diacyl-sn-glycerol (ditetradec-7-enoyl, n-C14:1) + Phosphate | cytosol | - | - | -

Genes: plsX, DK181_RS07110, plsY, dagK, DK181_RS06355, DK181_RS07020, DK181_RS09905, DK181_RS03240, pgsA